One subsystem of 1305849.3 (emmamglass/PATHGENN), a genome-scale metabolic model of Enterococcus faecium Aus0085: 78 reactions and 82 genes.
The model file names no subsystems; reactions are grouped by the subsystem or pathway that their identifiers have in BiGG, VMH, KEGG or MetaCyc, so a group may be only a fragment of its pathway.
Gene identifiers with a prefix, such as saf:SULAZ_1426, appear to be sequence matches in KEGG and can belong to other species.

1. 3.6.4.9-RXN, EC 3.6.1.15, 3.6.1.3, 3.6.1.5
   H2O + ATP => ADP + Phosphate + H+  (cytosol)
   Genes: saf:SULAZ_1426 or mmet:MCMEM_1083 or tav:G4V39_01375 or ljh:LJP_1779 or efau:EFAU085_01932 or brd:JL11_10595 or efau:EFAU085_01931 or ntr:B0W44_08030 or spoa:EQM13_00950 or bon:A361_18275 or cfm:BJL90_02685

2. Adenylate Cyclase, Nucleus, EC 4.6.1.1
   ATP => PPi + cAMP + H+  (cytosol)
   Genes: aba:Acid345_2395 or len:LEP3755_10520 or rhl:LPU83_pLPU83d0820 or ter:Tery_3412 or lfs:HFV01_24045 or lep:Lepto7376_4199 or arp:NIES39_E02730

3. Adenosine 3',5'-Phosphate 5'-Nucleotidohydrolase, Nucleus, EC 3.1.4.17, 3.1.4.53
   H2O + cAMP => AMP + H+  (cytosol)
   Genes: ccoh:SAMEA4530647_0482

4. Guanylate Cyclase, Nucleus, EC 4.6.1.1, 4.6.1.2
   GTP => cGMP + PPi + H+  (cytosol)
   Genes: aba:Acid345_2395 or len:LEP3755_10520 or rhl:LPU83_pLPU83d0820 or ter:Tery_3412 or lfs:HFV01_24045 or lep:Lepto7376_4199 or arp:NIES39_E02730

5. Sulfate Adenylyltransferase, EC 2.7.7.4
   APS + PPi => Sulfate + ATP  (cytosol)
   Genes: fer:FNB15_04195 or rpd:RPD_1153 or pmob:HG718_01310 or rpe:RPE_1761 or gak:X907_0578 or nmv:NITMOv2_0338

6. Adenylylsulfate Kinase, EC 2.7.1.25
   ATP + APS <=> 3-phosphoadenylylsulfate + ADP + H+  (cytosol)
   Genes: fer:FNB15_04195 or rpd:RPD_1153 or pmob:HG718_01310 or rpe:RPE_1761 or gak:X907_0578 or nmv:NITMOv2_0338

7. XTP pyrophosphohydrolase, EC 3.6.1.-, 3.6.1.19, 3.6.1.66
   XTP + H2O => PPi + 2 H+ + XMP  (cytosol)
   Genes: htq:FRZ44_51300 or gct:GC56T3_0826 or hadh:FRZ61_49710 or ntr:B0W44_04475

8. Gmp Synthetase, EC 6.3.4.1, 6.3.5.2
   XMP + ATP + NH3 => AMP + GMP + PPi + 3 H+  (cytosol)
   Genes: efau:EFAU085_00036 or lsz:JCM16776_0247

9. Guanylate Kinase, EC 2.7.4.8
   ATP + H+ + GMP <=> ADP + GDP  (cytosol)
   Genes: efc:EFAU004_00900 or efau:EFAU085_02710

10. Inosine-5'-Phosphate:Nadp+ Oxidoreductase (Aminating), EC 1.6.6.8, 1.7.1.7
   NADPH + 2 H+ + GMP => NADP + NH3 + IMP  (cytosol)
   Genes: efc:EFAU004_01096

11. IMP dehydrogenase, EC 1.1.1.205
   H2O + NAD + IMP <=> NADH + H+ + XMP  (cytosol)
   Genes: efc:EFAU004_02855 or tdn:Suden_0770 or tpie:A7C91_05305

12. GMP synthase, EC 6.3.5.2
   H2O + ATP + L-Glutamine + XMP => PPi + AMP + L-Glutamate + 3 H+ + GMP  (cytosol)
   Genes: efau:EFAU085_00036 or lsz:JCM16776_0247

13. 5'-AMP nucleotidase, EC 3.1.3.5
   H2O + GMP <=> Phosphate + Guanosine  (cytosol)
   Genes: pste:PSTEL_07250 or pbd:PBOR_07540 or bmet:BMMGA3_14325

14. Guanosine ribohydrolase, EC 3.2.2.1
   Guanosine + H2O <=> Guanine + beta-D-Ribofuranose  (cytosol)
   Genes: efau:EFAU085_02095

15. Diphosphate 5-Phospho-Alpha-D-Ribosyltransferase, EC 2.4.2.22, 2.4.2.7, 2.4.2.8
   PRPP + Guanine => PPi + H+ + GMP  (cytosol)
   Genes: syf:Synpcc7942_2454 or efc:EFAU004_01013 or efc:EFAU004_01119 or cdf:CD630_23300 or efc:EFAU004_02600

16. Deoxyguanosine:orthophosphate ribosyltransferase, EC 2.4.2.1, 2.4.2.4
   Guanine + deoxyribose-1-phosphate => Phosphate + Deoxyguanosine  (cytosol)
   Genes: efc:EFAU004_00085 or efc:EFAU004_00086

17. dGTP triphosphohydrolase, EC 3.1.5.1
   H2O + dGTP <=> Triphosphate + Deoxyguanosine + H+  (cytosol)
   Genes: van:VAA_00069

18. Purine Nucleoside Phosphorylase, EC 2.4.2.1, 2.4.2.15
   Guanine + Ribose 1-phosphate => Phosphate + Guanosine  (cytosol)
   Genes: efc:EFAU004_00085 or efc:EFAU004_00086

19. Inosinase, EC 3.2.2.1, 3.2.2.2
   Inosine + H2O <=> HYXN + beta-D-Ribofuranose  (cytosol)
   Genes: efau:EFAU085_02095

20. Hypoxanthine Phosphoribosyltransferase, EC 2.4.2.8
   PRPP + HYXN => PPi + H+ + IMP  (cytosol)
   Genes: efc:EFAU004_02600

21. ADENYLOSUCCINATE-SYNTHASE-RXN, EC 6.3.4.4
   GTP + L-Aspartate + IMP => Phosphate + GDP + 2 H+ + Adenylosuccinate  (cytosol)
   Genes: efc:EFAU004_00018

22. 6-N-(1,2-dicarboxyethyl)AMP AMP-lyase, EC 4.3.2.2
   Adenylosuccinate <=> AMP + Fumarate  (cytosol)
   Genes: efc:EFAU004_01115

23. 6-N-(1,2-Dicarboxyethyl)Amp Amp-Lyase, EC 4.3.2.2
   SAICAR <=> Fumarate + AICAR  (cytosol)
   Genes: efc:EFAU004_01115

24. 10-Formyltetrahydrofolate:5'-phosphoribosyl-5-amino-4-, EC 2.1.2.3
   10-Formyltetrahydrofolate + AICAR <=> FAICAR + Tetrahydrofolate  (cytosol)
   Genes: efau:EFAU085_01241

25. Phosphoribosylglycinamide Formyltransferase, EC 2.1.2.2
   10-Formyltetrahydrofolate + GAR <=> H+ + Tetrahydrofolate + N-Formyl-GAR  (cytosol)
   Genes: efc:EFAU004_01106

26. Phosphoribosylformylglycinamidine Synthase, EC 6.3.5.3
   N-Formyl-GAR + H2O + ATP + L-Glutamine => ADP + Phosphate + L-Glutamate + H+ + 5'-Phosphoribosylformylglycinamidine  (cytosol)
   Genes: tnr:Thena_1233

27. Phosphoribosylformylglycinamidine Cyclo-Ligase, EC 6.3.3.1
   5'-Phosphoribosylformylglycinamidine + ATP <=> AIR + ADP + Phosphate + H+  (cytosol)
   Genes: efc:EFAU004_01107 or clt:CM240_2724 or bpro:PMF13cell1_05378

28. 5-Amino-1-(5-Phospho-D-Ribosyl)Imidazole:Carbon-Dioxide Ligase (Adp-Forming), EC 6.3.4.18
   ATP + H2CO3 + AIR => 5-phosphoribosyl-5-carboxyaminoimidazole + ADP + Phosphate + 2 H+  (cytosol)
   Genes: efu:HMPREF0351_11203

29. IMP 1,2-hydrolase (decyclizing), EC 2.1.2.3, 3.5.4.10
   FAICAR => H2O + IMP  (cytosol)
   Genes: efau:EFAU085_01241

30. 5'-AMP nucleotidase, EC 3.1.3.5, 3.1.3.99
   H2O + IMP <=> Phosphate + Inosine  (cytosol)
   Genes: pste:PSTEL_07250 or pbd:PBOR_07540 or bmet:BMMGA3_14325

31. Inosine:Phosphate Alpha-D-Ribosyltransferase, EC 2.4.2.1, 2.4.2.15
   HYXN + Ribose 1-phosphate => Phosphate + Inosine  (cytosol)
   Genes: efc:EFAU004_00085 or efc:EFAU004_00086

32. Deoxyinosine:orthophosphate ribosyltransferase, EC 2.4.2.1, 2.4.2.4
   HYXN + deoxyribose-1-phosphate => Deoxyinosine + Phosphate  (cytosol)
   Genes: efc:EFAU004_00085 or efc:EFAU004_00086

33. Adenine aminohydrolase, EC 3.5.4.2
   H2O + H+ + Adenine <=> NH3 + HYXN  (cytosol)
   Genes: efc:EFAU004_02519

34. N-Ribosyladenine Ribohydrolase, EC 3.2.2.1, 3.2.2.7
   Adenosine + H2O <=> Adenine + beta-D-Ribofuranose  (cytosol)
   Genes: efau:EFAU085_02095

35. ADENPRIBOSYLTRAN-RXN, EC 2.4.2.7, 2.4.2.8
   PRPP + Adenine => PPi + AMP + H+  (cytosol)
   Genes: syf:Synpcc7942_2454 or efc:EFAU004_01013 or efc:EFAU004_02600

36. Purine Nucleoside Phosphorylase, EC 2.4.2.1
   Phosphate + Adenosine <=> Adenine + Ribose 1-phosphate  (cytosol)
   Genes: efc:EFAU004_00085 or efc:EFAU004_00086

37. Deoxyadenosine:orthophosphate ribosyltransferase, EC 2.4.2.1
   Adenine + deoxyribose-1-phosphate => Phosphate + Deoxyadenosine  (cytosol)
   Genes: efc:EFAU004_00085 or efc:EFAU004_00086

38. ATP:deoxyadenosine 5'-phosphotransferase, EC 2.7.1.76
   ATP + Deoxyadenosine <=> ADP + H+ + dAMP  (cytosol)
   Genes: law:LACWKB8_1816 or ldb:Ldb2196

39. 2'-Deoxyadenosine 5'-monophosphate phosphohydrolase, EC 3.1.3.5
   dAMP + H2O => Deoxyadenosine + Phosphate  (cytosol)
   Genes: marj:MARI_26670 or pste:PSTEL_07250 or pbd:PBOR_07540 or bmet:BMMGA3_14325

40. Atp:Damp Phosphotransferase, EC 2.7.4.11, 2.7.4.3
   ATP + H+ + dAMP <=> ADP + dADP  (cytosol)
   Genes: efc:EFAU004_00116

41. 2'-Deoxyadenosine 5'-diphosphate:oxidized-thioredoxin, EC 1.17.4.1
   ADP + trdrd <=> H2O + dADP + trdox  (cytosol)
   Genes: abi:Aboo_1160 or efc:EFAU004_02441 or efau:EFAU085_02521 or jpo:G7058_09485

42. Dadp Phosphotransferase, EC 2.7.4.6
   ATP + dADP <=> ADP + dATP  (cytosol)
   Genes: efc:EFAU004_00616

43. dATP:pyruvate 2-O-phosphotransferase, EC 2.7.1.40
   Phosphoenolpyruvate + H+ + dADP <=> Pyruvate + dATP  (cytosol)
   Genes: efc:EFAU004_01291

44. GTP:pyruvate 2-O-phosphotransferase, EC 2.7.1.40
   GDP + Phosphoenolpyruvate + H+ <=> Pyruvate + GTP  (cytosol)
   Genes: efc:EFAU004_01291

45. dATP:pyruvate O2-phosphotransferase, EC 2.7.1.40
   Phosphoenolpyruvate + H+ + dGDP <=> Pyruvate + dGTP  (cytosol)
   Genes: efc:EFAU004_01291

46. 2'-Deoxyguanosine 5'-triphosphate diphosphohydrolase, EC 3.6.1.-, 3.6.1.19
   H2O + dGTP => dGMP + PPi + 2 H+  (cytosol)
   Genes: htq:FRZ44_51300 or gct:GC56T3_0826 or hadh:FRZ61_49710 or ntr:B0W44_04475

47. 2'-Deoxyguanosine 5'-monophosphate phosphohydrolase, EC 3.1.3.5
   H2O + dGMP => Deoxyguanosine + Phosphate  (cytosol)
   Genes: marj:MARI_26670 or pste:PSTEL_07250 or pbd:PBOR_07540 or bmet:BMMGA3_14325

48. Dgmp Phosphotransferase, EC 2.7.4.12, 2.7.4.8
   ATP + H+ + dGMP <=> ADP + dGDP  (cytosol)
   Genes: efc:EFAU004_00900 or efau:EFAU085_02710

49. 2'-Deoxyguanosine 5'-diphosphate:oxidized-thioredoxin, EC 1.17.4.1
   GDP + trdrd <=> H2O + dGDP + trdox  (cytosol)
   Genes: abi:Aboo_1160 or efc:EFAU004_02441 or efau:EFAU085_02521 or jpo:G7058_09485

50. Dgdp Phosphotransferase, EC 2.7.4.6
   ATP + dGDP <=> ADP + dGTP  (cytosol)
   Genes: efc:EFAU004_00616

51. Amp Phosphoribohydrolase, EC 3.2.2.4
   H2O + AMP <=> alpha-D-Ribose 5-phosphate + Adenine  (cytosol)
   Genes: pfz:AV641_14190

52. Xanthosine:Orthophosphate Ribosyltransferase, EC 2.4.2.-, 2.4.2.1
   XAN + Ribose 1-phosphate => Phosphate + Xanthosine  (cytosol)
   Genes: efc:EFAU004_00085 or efc:EFAU004_00086

53. RXN0-363, EC 3.2.2.1, 3.2.2.8
   Xanthosine + H2O <=> D-Ribose + XAN  (cytosol)
   Genes: efau:EFAU085_02095

54. Xmp:Pyrophosphate Phosphoribosyltransferase, EC 2.4.2.22, 2.4.2.8
   PRPP + XAN => PPi + H+ + XMP  (cytosol)
   Genes: efc:EFAU004_01119 or cdf:CD630_23300 or efc:EFAU004_02600

55. Xanthosine 5'-Phosphate Phosphohydrolase, EC 3.1.3.5
   H2O + XMP => Phosphate + Xanthosine  (cytosol)
   Genes: pste:PSTEL_07250 or pbd:PBOR_07540 or bmet:BMMGA3_14325

56. GTP diphosphohydrolase (diphosphate-forming), EC 3.6.1.19, 3.6.1.8
   H2O + GTP => PPi + 2 H+ + GMP  (cytosol)
   Genes: htq:FRZ44_51300 or gct:GC56T3_0826 or hadh:FRZ61_49710 or ntr:B0W44_04475

57. 1-(5'-Phosphoribosyl)-5-Amino-4-Imidazolecarboxamide:Pyrophosphate Phosphoribosyltransferase, EC 2.4.2.7
   5-Amino-4-imidazolecarboxyamide + PRPP => AICAR + PPi + H+  (cytosol)
   Genes: syf:Synpcc7942_2454 or efc:EFAU004_01013

58. APS:ATP adenylyltransferase, EC 2.7.7.53
   ATP + APS => Sulfate + H+ + AppppA  (cytosol)
   Genes: mmal:CKJ54_13250

59. Bis(5'-Nucleosyl)-Tetraphosphatase (Symmetrical), EC 3.6.1.41
   AppppA + H2O <=> 2 ADP  (cytosol)
   Genes: oih:OB1223

60. ADP:ATP adenylyltransferase, EC 2.7.7.53
   ATP + ADP => Phosphate + H+ + AppppA  (cytosol)
   Genes: mmal:CKJ54_13250

61. ATP:IDP phosphotransferase, EC 2.7.4.6
   ATP + IDP <=> ADP + ITP  (cytosol)
   Genes: efc:EFAU004_00616

62. Inosine 5'-triphosphate pyrophosphohydrolase, EC 3.6.1.-, 3.6.1.19, 3.6.1.8
   H2O + ITP => IMP + PPi + 2 H+  (cytosol)
   Genes: htq:FRZ44_51300 or gct:GC56T3_0826 or hadh:FRZ61_49710 or ntr:B0W44_04475

63. ATP:ADP phosphatransferase
   =>
   Genes: efc:EFAU004_00616 Closed in the default model.

64. Gdp Phosphotransferase, EC 2.7.4.6
   ATP + GDP <=> ADP + GTP  (cytosol)
   Genes: efc:EFAU004_00616

65. Atp:Didp Phosphotransferase, EC 2.7.4.6
   dIDP + ATP <=> dITP + ADP  (cytosol)
   Genes: efc:EFAU004_00616

66. 2'-Deoxyinosine-5'-triphosphate pyrophosphohydrolase, EC 3.6.1.-, 3.6.1.19
   dITP + H2O => dIMP + PPi + 2 H+  (cytosol)
   Genes: htq:FRZ44_51300 or gct:GC56T3_0826 or hadh:FRZ61_49710 or ntr:B0W44_04475

67. Gtp Diphosphokinase, EC 2.7.6.5
   ATP + GTP <=> Guanosine 5'-triphosphate,3'-diphosphate + AMP + 2 H+  (cytosol)
   Genes: efc:EFAU004_02477 or efc:EFAU004_02500

68. Guanosine-5'-Triphosphate,3'-Diphosphate Pyrophosphatase, EC 3.6.1.11, 3.6.1.40
   H2O + Guanosine 5'-triphosphate,3'-diphosphate => Phosphate + H+ + Guanosine 3',5'-bis(diphosphate)  (cytosol)
   Genes: tav:G4V39_10830

69. Guanosine-3',5'-bis(diphosphate) 3'-pyrophosphohydrolase, EC 3.1.7.2
   Guanosine 3',5'-bis(diphosphate) + H2O => PPi + GDP  (cytosol)
   Genes: efc:EFAU004_02500

70. Adp-Ribose Pyrophosphatase, EC 3.6.1.-, 3.6.1.13, 3.6.1.21
   ADPribose + H2O => AMP + 2 H+ + ribose-5-phosphate  (cytosol)
   Genes: efu:HMPREF0351_10543

71. Urate,Nadh:Oxygen Oxidoreductase (5-Hydroxyisourate Forming), EC 1.14.13.113
   Urate + NADH + O2 + H+ => 5-Hydroxyisourate + H2O + NAD  (cytosol)
   Genes: kgy:EHF36_08190

72. 5-carboxyamino-1-(5-phospho-D-ribosyl)imidazole carboxymutase, EC 5.4.99.18
   5'-Phosphoribosyl-4-carboxy-5-aminoimidazole => H+ + 5-phosphoribosyl-5-carboxyaminoimidazole  (cytosol)
   Genes: efu:HMPREF0351_11202

73. Phosphoribosylaminoimidazole-Succinocarboxamide Synthetase, EC 6.3.2.6
   ATP + L-Aspartate + 5'-Phosphoribosyl-4-carboxy-5-aminoimidazole => SAICAR + ADP + Phosphate + 2 H+  (cytosol)
   Genes: efc:EFAU004_01112

74. ATP:carbamate phosphotransferase, EC 2.7.2.2
   ADP + 2 H+ + Carbamoylphosphate => ATP + CO2 + NH3  (cytosol)
   Genes: efc:EFAU004_01734

75. Adenylokinase, EC 2.7.4.3
   ATP + AMP + H+ <=> 2 ADP  (cytosol)
   Genes: efc:EFAU004_00116

76. Glutamine Ribosylpyrophosphate 5-Phosphate Amidotransferase, EC 2.4.2.14
   H2O + L-Glutamine + PRPP => PPi + L-Glutamate + H+ + 5-Phosphoribosylamine  (cytosol)
   Genes: efc:EFAU004_01108

77. Phosphoribosylglycinamide Synthetase, EC 6.3.4.13
   5-Phosphoribosylamine + ATP + Glycine => ADP + Phosphate + H+ + GAR  (cytosol)
   Genes: efc:EFAU004_01104

78. 5'-Nucleotidase, EC 3.1.3.5
   H2O + AMP => Phosphate + Adenosine  (cytosol)
   Genes: pste:PSTEL_07250 or pbd:PBOR_07540 or bmet:BMMGA3_14325

Genes: saf:SULAZ_1426, mmet:MCMEM_1083, tav:G4V39_01375, ljh:LJP_1779, efau:EFAU085_01932, brd:JL11_10595, efau:EFAU085_01931, ntr:B0W44_08030, spoa:EQM13_00950, bon:A361_18275, cfm:BJL90_02685, efau:EFAU085_02095, aba:Acid345_2395, len:LEP3755_10520, rhl:LPU83_pLPU83d0820, ter:Tery_3412, lfs:HFV01_24045, lep:Lepto7376_4199, arp:NIES39_E02730, oih:OB1223, fer:FNB15_04195, rpd:RPD_1153, pmob:HG718_01310, rpe:RPE_1761, gak:X907_0578, nmv:NITMOv2_0338, efau:EFAU085_00036, lsz:JCM16776_0247, htq:FRZ44_51300, gct:GC56T3_0826, hadh:FRZ61_49710, ntr:B0W44_04475, marj:MARI_26670, pste:PSTEL_07250, pbd:PBOR_07540, bmet:BMMGA3_14325, efc:EFAU004_01107, clt:CM240_2724, bpro:PMF13cell1_05378, tnr:Thena_1233, syf:Synpcc7942_2454, efc:EFAU004_01013, efc:EFAU004_02600, efc:EFAU004_01119, cdf:CD630_23300, efc:EFAU004_01106, efc:EFAU004_00900, efau:EFAU085_02710, efau:EFAU085_01241, efu:HMPREF0351_11203, mmal:CKJ54_13250, abi:Aboo_1160, efc:EFAU004_02441, efau:EFAU085_02521, jpo:G7058_09485, efc:EFAU004_01104, efc:EFAU004_00616, efc:EFAU004_02855, tdn:Suden_0770, tpie:A7C91_05305, efc:EFAU004_02477, efc:EFAU004_02500, law:LACWKB8_1816, ldb:Ldb2196, efu:HMPREF0351_10543, kgy:EHF36_08190, ccoh:SAMEA4530647_0482, efu:HMPREF0351_11202, efc:EFAU004_01096, van:VAA_00069, efc:EFAU004_01112, efc:EFAU004_00085, efc:EFAU004_00086, efc:EFAU004_01734, efc:EFAU004_01115, efc:EFAU004_00018, efc:EFAU004_00116, efc:EFAU004_01291, efc:EFAU004_01108, pfz:AV641_14190, efc:EFAU004_02519, tav:G4V39_10830

Subsystem: Purine metabolism